One subsystem of Path2Models BMID000000142649, a genome-scale metabolic model of Enterococcus faecalis (strain ATCC 47077 / OG1RF): 42 reactions and 15 genes.
The model assigns no subsystems; reactions are grouped by the KEGG pathway of their KEGG reaction, so a group may be only a fragment of its pathway. Arrows are two-way because the pipeline did not curate directions.

reaction | equation | compartment | EC | gene rule | PMID
Hexadecanoyl-[acyl-carrier protein]:malonyl-CoA C-acyltransferase(decarboxylating, oxoacyl- and enoyl-reducing) | H(+) + NADH(2-) + trans-Hexadec-2-enoyl-[acp] ⇌ NAD(+) + palmitoyl-[acyl-carrier protein] | intracellular | 1.3.1.9, 2.3.1.86 | OG1RF_12186 or OG1RF_10225 | -
R07762 | CO(2) + 3-Oxostearoyl-[acp] + holo-[acyl-carrier protein] ⇌ carboxyacetyl-[acyl-carrier protein] + palmitoyl-[acyl-carrier protein] | intracellular | 2.3.1.179, 2.3.1.199, 2.3.1.41 | OG1RF_10226 or OG1RF_12183 | -
Hexadecanoyl-[acyl-carrier protein:malonyl-CoA C-acyltransferase(decarboxylating, oxoacyl- and enoyl-reducing and thioester-hydrolysing) | H(+) + trans-Hexadec-2-enoyl-[acp] + NADPH ⇌ NADP(+) + palmitoyl-[acyl-carrier protein] | intracellular | 1.3.1.10, 2.3.1.85 | OG1RF_10225 or OG1RF_12186 | -
R07763 | H(+) + 3-Oxostearoyl-[acp] + NADPH ⇌ 3-Hydroxyoctadecanoyl-[acp] + NADP(+) | intracellular | 1.1.1.100 | OG1RF_11379 or OG1RF_11485 or OG1RF_12184 | -
R07764 | H2O + (2E)-Octadecenoyl-[acp] ⇌ 3-Hydroxyoctadecanoyl-[acp] | intracellular | 4.2.1.134 | OG1RF_10227 or OG1RF_12181 | -
(3R)-3-Hydroxypalmitoyl-[acyl-carrier-protein]:NADP+ oxidoreductase | H(+) + 3-oxopalmitoyl-[acyl-carrier protein] + NADPH ⇌ (3R)-3-Hydroxypalmitoyl-[acyl-carrier protein] + NADP(+) | intracellular | 1.1.1.100, 2.3.1.85, 2.3.1.86 | OG1RF_11379 or OG1RF_11485 or OG1RF_12184 | -
(3R)-3-Hydroxypalmitoyl-[acyl-carrier-protein] hydro-lyase | H2O + trans-Hexadec-2-enoyl-[acp] ⇌ (3R)-3-Hydroxypalmitoyl-[acyl-carrier protein] | intracellular | 2.3.1.85, 2.3.1.86, 4.2.1.59, 4.2.1.61 | OG1RF_10227 or OG1RF_12181 | -
(3R)-3-Hydroxytetradecanoyl-[acyl-carrier-protein]:NADP+ oxidoreductase | H(+) + 3-Oxotetradecanoyl-[acp] + NADPH ⇌ (3R)-3-Hydroxytetradecanoyl-[acyl-carrier protein] + NADP(+) | intracellular | 1.1.1.100, 2.3.1.85, 2.3.1.86 | OG1RF_11379 or OG1RF_11485 or OG1RF_12184 | -
(3R)-3-Hydroxypalmitoyl-[acyl-carrier-protein] hydro-lyase | H2O + trans-Tetradec-2-enoyl-[acp] ⇌ (3R)-3-Hydroxytetradecanoyl-[acyl-carrier protein] | intracellular | 2.3.1.85, 2.3.1.86, 4.2.1.59, 4.2.1.61 | OG1RF_10227 or OG1RF_12181 | -
(3R)-3-Hydroxydodecanoyl-[acyl-carrier-protein]:NADP+ oxidoreductase | H(+) + 3-Oxododecanoyl-[acp] + NADPH ⇌ (R)-3-Hydroxydodecanoyl-[acp] + NADP(+) | intracellular | 1.1.1.100, 2.3.1.85, 2.3.1.86 | OG1RF_11379 or OG1RF_11485 or OG1RF_12184 | -
(3R)-3-Hydroxybutanoyl-[acyl-carrier-protein] hydro-lyase | H2O + trans-Dodec-2-enoyl-[acp] ⇌ (R)-3-Hydroxydodecanoyl-[acp] | intracellular | 2.3.1.85, 2.3.1.86, 4.2.1.58, 4.2.1.59, 4.2.1.60, 4.2.1.61 | OG1RF_10227 or OG1RF_12181 | -
(3R)-3-Hydroxydecanoyl-[acyl-carrier-protein]:NADP+ oxidoreductase | H(+) + 3-Oxodecanoyl-[acp] + NADPH ⇌ (3R)-3-Hydroxydecanoyl-[acyl-carrier protein] + NADP(+) | intracellular | 1.1.1.100, 2.3.1.85, 2.3.1.86 | OG1RF_11379 or OG1RF_11485 or OG1RF_12184 | -
(3R)-3-Hydroxybutanoyl-[acyl-carrier-protein] hydro-lyase | H2O + trans-Dec-2-enoyl-[acp] ⇌ (3R)-3-Hydroxydecanoyl-[acyl-carrier protein] | intracellular | 2.3.1.85, 2.3.1.86, 4.2.1.58, 4.2.1.59, 4.2.1.60, 4.2.1.61 | OG1RF_10227 or OG1RF_12181 | -
(3R)-3-Hydroxyoctanoyl-[acyl-carrier-protein]:NADP+ oxidoreductase | H(+) + 3-Oxooctanoyl-[acp] + NADPH ⇌ (3R)-3-Hydroxyoctanoyl-[acyl-carrier protein] + NADP(+) | intracellular | 1.1.1.100, 2.3.1.85, 2.3.1.86 | OG1RF_11379 or OG1RF_11485 or OG1RF_12184 | -
(3R)-3-Hydroxybutanoyl-[acyl-carrier-protein] hydro-lyase | H2O + trans-Oct-2-enoyl-[acp] ⇌ (3R)-3-Hydroxyoctanoyl-[acyl-carrier protein] | intracellular | 2.3.1.85, 2.3.1.86, 4.2.1.58, 4.2.1.59, 4.2.1.61 | OG1RF_10227 or OG1RF_12181 | -
(3R)-3-Hydroxyhexanoyl-[acyl-carrier-protein]:NADP+ oxidoreductase | H(+) + 3-Oxohexanoyl-[acp] + NADPH ⇌ (R)-3-Hydroxyhexanoyl-[acp] + NADP(+) | intracellular | 1.1.1.100, 2.3.1.85, 2.3.1.86 | OG1RF_11379 or OG1RF_11485 or OG1RF_12184 | -
(3R)-3-Hydroxybutanoyl-[acyl-carrier-protein] hydro-lyase | H2O + trans-Hex-2-enoyl-[acp] ⇌ (R)-3-Hydroxyhexanoyl-[acp] | intracellular | 2.3.1.85, 2.3.1.86, 4.2.1.58, 4.2.1.59 | OG1RF_10227 or OG1RF_12181 | -
(3R)-3-Hydroxybutanoyl-[acyl-carrier protein]:NADP+ oxidoreductase | H(+) + acetoacetyl-[acyl-carrier protein] + NADPH ⇌ NADP(+) + (3R)-3-Hydroxybutanoyl-[acyl-carrier protein] | intracellular | 1.1.1.100, 2.3.1.85, 2.3.1.86 | OG1RF_11379 or OG1RF_11485 or OG1RF_12184 | -
(3R)-3-Hydroxybutanoyl-[acyl-carrier-protein] hydro-lyase | H2O + But-2-enoyl-[acyl-carrier protein] ⇌ (3R)-3-Hydroxybutanoyl-[acyl-carrier protein] | intracellular | 4.2.1.58, 4.2.1.59 | OG1RF_10227 or OG1RF_12181 | -
Tetradecanoyl-[acyl-carrier protein]:malonyl-CoA C-acyltransferase(decarboxylating, oxoacyl- and enoyl-reducing and thioester-hydrolysing) | H(+) + trans-Tetradec-2-enoyl-[acp] + NADPH ⇌ NADP(+) + myristoyl-[acyl-carrier protein] | intracellular | 1.3.1.10, 2.3.1.85 | OG1RF_10225 or OG1RF_12186 | -
Tetradecanoyl-[acyl-carrier protein]:malonyl-CoA C-acyltransferase(decarboxylating, oxoacyl- and enoyl-reducing) | H(+) + NADH(2-) + trans-Tetradec-2-enoyl-[acp] ⇌ myristoyl-[acyl-carrier protein] + NAD(+) | intracellular | 1.3.1.9, 2.3.1.86 | OG1RF_12186 or OG1RF_10225 | -
Tetradecanoyl-[acyl-carrier protein]:malonyl-[acyl-carrier-protein] C-acyltransferase (decarboxylating) | CO(2) + 3-oxopalmitoyl-[acyl-carrier protein] + holo-[acyl-carrier protein] ⇌ carboxyacetyl-[acyl-carrier protein] + myristoyl-[acyl-carrier protein] | intracellular | 2.3.1.179, 2.3.1.180, 2.3.1.41, 2.3.1.85, 2.3.1.86 | OG1RF_10226 or OG1RF_12183 | -
Acyl-[acyl-carrier-protein]:malonyl-[acyl-carrier-protein] C-acyltransferase (decarboxylating) | acetyl-[acyl-carrier protein] + carboxyacetyl-[acyl-carrier protein] ⇌ acetoacetyl-[acyl-carrier protein] + CO(2) + holo-[acyl-carrier protein] | intracellular | 2.3.1.179, 2.3.1.180, 2.3.1.41, 2.3.1.85, 2.3.1.86 | OG1RF_12188 or OG1RF_10226 or OG1RF_12183 | -
acetyl-CoA:[acyl-carrier-protein] S-acetyltransferase | CoA + acetyl-[acyl-carrier protein] ⇌ acetyl-CoA(4-) + holo-[acyl-carrier protein] | intracellular | 2.3.1.179, 2.3.1.180, 2.3.1.38, 2.3.1.41, 2.3.1.85, 2.3.1.86 | OG1RF_12188 | -
dodecanoyl-[acyl-carrier-protein]:malonyl-[acyl-carrier-protein] C-acyltransferase (decarboxylating) | CO(2) + 3-Oxotetradecanoyl-[acp] + holo-[acyl-carrier protein] ⇌ carboxyacetyl-[acyl-carrier protein] + a dodecanoyl-[acp] | intracellular | 2.3.1.179, 2.3.1.180, 2.3.1.41, 2.3.1.85, 2.3.1.86 | OG1RF_10226 or OG1RF_12183 | -
Dodecanoyl-[acyl-carrier protein]:malonyl-CoA C-acyltransferase(decarboxylating, oxoacyl- and enoyl-reducing) | H(+) + NADH(2-) + trans-Dodec-2-enoyl-[acp] ⇌ a dodecanoyl-[acp] + NAD(+) | intracellular | 1.3.1.9, 2.3.1.86 | OG1RF_12186 or OG1RF_10225 | -
Dodecanoyl-[acyl-carrier protein]: malonyl-CoA C-acyltransferase(decarboxylating, oxoacyl- and enoyl-reducing and thioester-hydrolysing) | H(+) + trans-Dodec-2-enoyl-[acp] + NADPH ⇌ NADP(+) + a dodecanoyl-[acp] | intracellular | 1.3.1.10, 2.3.1.85 | OG1RF_10225 or OG1RF_12186 | -
Decanoyl-[acyl-carrier protein]:malonyl-CoA C-acyltransferase(decarboxylating, oxoacyl- and enoyl-reducing and thioester-hydrolysing) | H(+) + trans-Dec-2-enoyl-[acp] + NADPH ⇌ decanoyl-[acyl-carrier protein] + NADP(+) | intracellular | 1.3.1.10, 2.3.1.85 | OG1RF_10225 or OG1RF_12186 | -
Decanoyl-[acyl-carrier protein]:malonyl-CoA C-acyltransferase(decarboxylating, oxoacyl- and enoyl-reducing) | H(+) + NADH(2-) + trans-Dec-2-enoyl-[acp] ⇌ decanoyl-[acyl-carrier protein] + NAD(+) | intracellular | 1.3.1.9, 2.3.1.86 | OG1RF_12186 or OG1RF_10225 | -
Decanoyl-[acyl-carrier protein]:malonyl-[acyl-carrier-protein] C-acyltransferase (decarboxylating) | CO(2) + 3-Oxododecanoyl-[acp] + holo-[acyl-carrier protein] ⇌ decanoyl-[acyl-carrier protein] + carboxyacetyl-[acyl-carrier protein] | intracellular | 2.3.1.179, 2.3.1.180, 2.3.1.41, 2.3.1.85, 2.3.1.86 | OG1RF_10226 or OG1RF_12183 | -
Octanoyl-[acyl-carrier protein]:malonyl-[acyl-carrier-protein] C-acyltransferase (decarboxylating) | CO(2) + 3-Oxodecanoyl-[acp] + holo-[acyl-carrier protein] ⇌ carboxyacetyl-[acyl-carrier protein] + octanoyl-[acyl-carrier protein] | intracellular | 2.3.1.179, 2.3.1.180, 2.3.1.41, 2.3.1.85, 2.3.1.86 | OG1RF_10226 or OG1RF_12183 | -
hexanoyl-[acyl-carrier protein]:malonyl-[acyl-carrier-protein] C-acyltransferase (decarboxylating) | CO(2) + 3-Oxooctanoyl-[acp] + holo-[acyl-carrier protein] ⇌ carboxyacetyl-[acyl-carrier protein] + Hexanoyl-[acp] | intracellular | 2.3.1.179, 2.3.1.180, 2.3.1.41, 2.3.1.85, 2.3.1.86 | OG1RF_10226 or OG1RF_12183 | -
Hexanoyl-[acyl-carrier protein]:malonyl-CoA C-acyltransferase(decarboxylating, oxoacyl- and enoyl-reducing) | H(+) + NADH(2-) + trans-Hex-2-enoyl-[acp] ⇌ Hexanoyl-[acp] + NAD(+) | intracellular | 1.3.1.9, 2.3.1.86 | OG1RF_12186 or OG1RF_10225 | -
Hexanoyl-[acyl-carrier protein]:oxoacyl- and enoyl-reducing and thioester-hydrolysing) | H(+) + trans-Hex-2-enoyl-[acp] + NADPH ⇌ Hexanoyl-[acp] + NADP(+) | intracellular | 1.3.1.10, 2.3.1.85 | OG1RF_10225 or OG1RF_12186 | -
Octanoyl-[acyl-carrier protein]:malonyl-CoA C-acyltransferase(decarboxylating, oxoacyl- and enoyl-reducing and thioester-hydrolysing) | H(+) + trans-Oct-2-enoyl-[acp] + NADPH ⇌ NADP(+) + octanoyl-[acyl-carrier protein] | intracellular | 1.3.1.10, 2.3.1.85 | OG1RF_10225 or OG1RF_12186 | -
Butyryl-[acyl-carrier protein]:malonyl-CoA C-acyltransferase(decarboxylating, oxoacyl- and enoyl-reducing and thioester-hydrolysing) | H(+) + But-2-enoyl-[acyl-carrier protein] + NADPH ⇌ Butyryl-[acp] + NADP(+) | intracellular | 1.3.1.10 | OG1RF_10225 or OG1RF_12186 | -
Butyryl-[acyl-carrier protein]:malonyl-CoA C-acyltransferase(decarboxylating, oxoacyl- and enoyl-reducing) | H(+) + NADH(2-) + But-2-enoyl-[acyl-carrier protein] ⇌ Butyryl-[acp] + NAD(+) | intracellular | 1.3.1.9, 2.3.1.86 | OG1RF_12186 or OG1RF_10225 | -
butyryl-[acyl-carrier protein]:malonyl-[acyl-carrier-protein] C-acyltransferase (decarboxylating) | CO(2) + 3-Oxohexanoyl-[acp] + holo-[acyl-carrier protein] ⇌ carboxyacetyl-[acyl-carrier protein] + Butyryl-[acp] | intracellular | 2.3.1.179, 2.3.1.180, 2.3.1.41, 2.3.1.85, 2.3.1.86 | OG1RF_10226 or OG1RF_12183 | -
Malonyl-CoA:[acyl-carrier-protein] S-malonyltransferase | CoA + carboxyacetyl-[acyl-carrier protein] ⇌ malonyl-CoA(5-) + holo-[acyl-carrier protein] | intracellular | 2.3.1.0, 2.3.1.39, 2.3.1.85, 2.3.1.86 | OG1RF_12185 | -
Acetyl-CoA:carbon-dioxide ligase (ADP-forming) | H(+) + malonyl-CoA(5-) + ADP + phosphate ⇌ acetyl-CoA(4-) + ATP + bicarbonate | intracellular | 6.4.1.2 | OG1RF_12178 or OG1RF_12179 or OG1RF_12180 or OG1RF_12182 | -
Octanoyl-[acyl-carrier protein]:malonyl-CoA C-acyltransferase(decarboxylating, oxoacyl- and enoyl-reducing) | H(+) + NADH(2-) + trans-Oct-2-enoyl-[acp] ⇌ NAD(+) + octanoyl-[acyl-carrier protein] | intracellular | 1.3.1.9, 2.3.1.86 | OG1RF_12186 or OG1RF_10225 | -
R07765 | H(+) + NADH(2-) + (2E)-Octadecenoyl-[acp] ⇌ Octadecanoyl-[acyl-carrier protein] + NAD(+) | intracellular | 1.3.1.93 | OG1RF_10225 or OG1RF_12186 | -

Subsystem: Fatty acid biosynthesis